1262848.0 (lanl/friendlyNets), a genome-scale metabolic model of Clostridium sp. CAG:964: subsystems with one or two reactions
The model file names no subsystems; reactions are grouped by the subsystem or pathway that their identifiers have in BiGG, VMH, KEGG or MetaCyc, so a group may be only a fragment of its pathway.

Lysine degradation
1. L-lysine carboxy-lyase (cadaverine-forming) (rxn00322_c0), EC 4.1.1.18
   L-Lysine + H+ -> Cadaverine + CO2  (cytosol)
   Genes: CDC79900.1
2. 6-Amino-2-oxohexanoate cyclation (rxn02916_c0)
   2-Oxo-6-aminocaproate -> delta1-Piperideine-2-carboxylate + H2O + H+  (cytosol)

S-adenosyl-L-methionine cycle I
1. S-ribosylhomocysteine lyase (rxn05958_c0), EC 4.4.1.21
   S-Ribosylhomocysteine -> Homocysteine + 4-5-dihydroxy-2-3-pentanedione  (cytosol)
   Genes: CDC81391.1

(aminomethyl)phosphonate degradation
1. diphosphate phosphohydrolase (rxn00001_c0), EC 3.6.1.1
   H2O + PPi -> 2 Phosphate + H+  (cytosol)
   Genes: CDC80235.1

Taurine and hypotaurine metabolism
1. ATP:acetate phosphotransferase (rxn00225_c0), EC 2.7.2.1, 2.7.2.15
   ATP + Acetate <-> Acetylphosphate + ADP  (cytosol)
   Genes: CDC80183.1

Streptomycin biosynthesis
1. dTDPglucose 4,6-hydro-lyase (rxn01997_c0), EC 4.2.1.46
   dTDPglucose -> dTDP-4-oxo-6-deoxy-D-glucose + H2O  (cytosol)
   Genes: CDC80158.1
2. ATP:D-glucose 6-phosphotransferase (rxn00216_c0), EC 2.7.1.1, 2.7.1.2
   ATP + D-Glucose -> ADP + H+ + D-glucose-6-phosphate  (cytosol)
   Genes: CDC79070.1

Sulfur metabolism
1. AMP,sulfite:acceptor oxidoreductase (adenosine-5'-phosphosulfate-forming) (rxn11934_c0), EC 1.8.99.2
   FADH2 + APS -> FAD + AMP + 2 H+ + Sulfite  (cytosol)
   Genes: CDC78349.1 and CDC78347.1
2. adenosine 3',5'-bisphosphate,sulfite:oxidized-thioredoxin oxidoreductase (3'-phosphoadenosine-5'-phosphosulfate -forming) (rxn05239_c0), EC 1.8.4.8
   3-phosphoadenylylsulfate + trdrd -> Adenosine 3-5-bisphosphate + H+ + Sulfite + trdox  (cytosol)
   Genes: CDC78362.1 or CDC80472.1

L-lysine biosynthesis I
1. L-Aspartate-4-semialdehyde hydro-lyase (adding pyruvate and cyclizing) (rxn01644_c0), EC 4.2.1.52
   L-Aspartate4-semialdehyde + Pyruvate -> Dihydrodipicolinate + 2 H2O + H+  (cytosol)
   Genes: CDC81595.1

Carbon fixation in photosynthetic organisms
1. Sedoheptulose 1,7-bisphosphate D-glyceraldehyde-3-phosphate-lyase (rxn01334_c0), EC 4.1.2.-, 4.1.2.13
   Sedoheptulose 1,7-bisphosphate <-> D-Erythrose4-phosphate + Glycerone-phosphate  (cytosol)
   Genes: CDC78162.1
2. D-Fructose 6-phosphate:D-glyceraldehyde-3-phosphate glycolaldehyde transferase (rxn00785_c0), EC 2.2.1.1
   D-fructose-6-phosphate + Glyceraldehyde3-phosphate <-> D-Xylulose5-phosphate + D-Erythrose4-phosphate  (cytosol)
   Genes: CDC81962.1 or CDC81960.1

Aminobenzoate degradation
1. Acylamide aminohydrolase (rxn03869_c0), EC 3.5.1.4
   Benzamide + H2O -> Benzoate + NH3  (cytosol)
   Genes: CDC81742.1

Glyoxylate and dicarboxylate metabolism
1. (R,R)-tartrate hydro-lyase (oxaloacetate-forming) (rxn00245_c0), EC 4.2.1.32
   Tartrate -> H2O + Oxaloacetate  (cytosol)
   Genes: CDC78259.1 or CDC78261.1
2. 2-Phosphoglycolate phosphohydrolase (rxn00980_c0), EC 3.1.3.18
   2-Phosphoglycolate + H2O -> Glycolate + Phosphate  (cytosol)
   Genes: CDC80258.1 or CDC80700.1

Pentose and glucuronate interconversions
1. UTP:alpha-D-glucose-1-phosphate uridylyltransferase (rxn00213_c0), EC 2.7.7.9
   UTP + Glucose-1-phosphate -> UDP-glucose + PPi  (cytosol)
   Genes: CDC79938.1
2. L-Arabitol:NADP+ 1-oxidoreductase (rxn01291_c0), EC 1.1.1.21
   L-Lyxitol + NADP <-> L-Arabinose + NADPH + H+  (cytosol)
   Genes: CDC81469.1

Nitrogen metabolism
1. ammonia:NAD+ oxidoreductase (rxn00109_c0), EC 1.7.1.10, 1.7.99.1
   H2O + NAD + NH3 <-> Hydroxylamine + NADH + 2 H+  (cytosol)
   Genes: CDC81089.1
2. carbamate hydro-lyase (rxn05064_c0), EC 3.5.1.110, 4.2.1.104
   Carbamate + 2 H+ -> CO2 + NH3  (cytosol)

Aminoacyl-tRNA biosynthesis
1. L-Proline:tRNA(Pro) ligase (AMP-forming) (rxn06445_c0), EC 6.1.1.15
   tRNA(Pro) + ATP + L-Proline -> L-Prolyl-tRNA(Pro) + PPi + AMP + 2 H+  (cytosol)
   Genes: CDC79326.1

rubber biosynthesis
1. Farnesyl diphosphate:Isopentenyl diphosphate farnesyl cistransferase (rxn03843_c0), EC 2.5.1.-
   Isopentenyldiphosphate + Farnesyldiphosphate -> trans,trans,cis-Geranylgeranyl diphosphate + PPi + H+  (cytosol)
   Genes: CDC80949.1

Butanoate metabolism
1. rxn02527 (rxn02527_c0), EC 1.1.1.-
   Butanal + NADH + H+ <-> n-Butanol + NAD  (cytosol)
   Genes: CDC81472.1

glycerol degradation V
1. Phosphoenolpyruvate:glycerone phosphotransferase (rxn00745_c0), EC 2.7.1.121
   Glycerone + Phosphoenolpyruvate <-> Pyruvate + Glycerone-phosphate  (cytosol)
   Genes: CDC79041.1

Glutathione metabolism
1. L-cysteinylglycine dipeptidase (rxn00650_c0), EC 3.4.11.1, 3.4.11.2, 3.4.11.23
   H2O + Cys-Gly <-> Glycine + L-Cysteine  (cytosol)
   Genes: CDC80399.1 or CDC78062.1

adenosylcobalamin biosynthesis II (aerobic)
1. S-adenosyl-L-methionine:uroporphyrinogen-III C-methyltransferase (rxn05005_c0), EC 2.1.1.107
   S-Adenosyl-L-methionine + UroporphyrinogenIII <-> Precorrin 1 + S-Adenosyl-homocysteine + H+  (cytosol)
   Genes: CDC80366.1
2. S-adenosyl-L-methionine:precorrin-1 C-methyltransferase (rxn05006_c0), EC 2.1.1.107
   S-Adenosyl-L-methionine + Precorrin 1 <-> Precorrin 2 + S-Adenosyl-homocysteine  (cytosol)
   Genes: CDC80366.1

D-Alanine metabolism
1. alanine racemase (rxn00283_c0), EC 5.1.1.1
   L-Alanine <-> D-Alanine  (cytosol)
   Genes: CDC81202.1
2. D-AlanineD-Alanine ligase (ADP-forming) (rxn00851_c0), EC 6.3.2.4
   ATP + 2 D-Alanine -> ADP + Phosphate + H+ + Ala-Ala  (cytosol)
   Genes: CDC80092.1

superpathway of methylglyoxal degradation
1. D-lactate dehydrogenase (rxn08783_c0), EC 1.1.-.-, 1.1.2.4, 1.1.5.-
   D-Lactate + Ubiquinone-8 -> Pyruvate + Ubiquinol-8  (cytosol)
   Genes: CDC79530.1

beta-Alanine metabolism
1. L-aspartate 1-carboxy-lyase (beta-alanine-forming) (rxn00346_c0), EC 4.1.1.11, 4.1.1.15
   L-Aspartate + H+ -> beta-Alanine + CO2  (cytosol)
   Genes: CDC80073.1
2. (R)-Pantoate:beta-alanine ligase (AMP-forming) (rxn01791_c0), EC 6.3.2.1
   Pantoate + ATP + beta-Alanine -> PPi + AMP + 2 H+ + PAN  (cytosol)
   Genes: CDC80075.1

Glycerolipid metabolism
1. Glycerol:NAD+ oxidoreductase (rxn00763_c0), EC 1.1.1.-, 1.1.1.1, 1.1.1.21
   Glycerol + NAD <-> NADH + H+ + D-Glyceraldehyde  (cytosol)
   Genes: CDC78432.1 or CDC80321.1

Styrene degradation
1. AMID5 (rxn03839_c0), EC 3.5.1.4
   Acrylamide + H2O -> Acrylate + NH3  (cytosol)
   Genes: CDC81742.1

Lipopolysaccharide biosynthesis
1. (R)-3-Hydroxytetradecanoly-[acyl-carrier-protein]:UDP-N-acetyl-glucosamine 3-O-(3-hydroxytetradecanoyl)transferase (rxn06729_c0), EC 2.3.1.129
   UDP-N-acetylglucosamine + H+ + HMA -> UDP-3-O-(beta-hydroxymyristoyl)-N-acetylglucosamine + ACP  (cytosol)
   Genes: CDC79412.1

9-decynoate biosynthesis
1. acyl-[acyl-carrier-protein] synthetase  (n-C10:0) (rxn08021_c0), EC 6.2.1.20
   Decanoate + ATP + ACP -> PPi + AMP + H+ + Decanoyl-ACP  (cytosol)
   Genes: CDC79412.1

Tryptophan metabolism
1. Indole-3-acetamide amidohydrolase (rxn02222_c0), EC 3.5.1.4
   Indole-3-acetamide + H2O -> Indoleacetate + NH3  (cytosol)
   Genes: CDC81742.1
2. rxn02989 (rxn02989_c0)
   2-Amino-3-carboxymuconate semialdehyde -> H2O + Quinolinate  (cytosol)

sedoheptulose bisphosphate bypass
1. ATP:Sedoheptulose 7-phosphate 1-phosphotransferase (rxn01343_c0), EC 2.7.1.11
   ATP + Sedoheptulose7-phosphate -> ADP + H+ + Sedoheptulose 1,7-bisphosphate  (cytosol)
   Genes: CDC81587.1 or CDC82367.1

Folate biosynthesis
1. 7,8-dihydropteroate:L-glutamate ligase (ADP-forming) (rxn01603_c0), EC 6.3.2.12, 6.3.2.17
   Dihydropteroate + ATP + L-Glutamate -> Dihydrofolate + ADP + Phosphate + H+  (cytosol)
   Genes: CDC79339.1 and CDC79339.1
2. Tetrahydrofolate:L-glutamate gamma-ligase (ADP-forming) (rxn00689_c0), EC 6.3.2.17
   ATP + L-Glutamate + Tetrahydrofolate -> THF-L-glutamate + ADP + Phosphate + H+  (cytosol)
   Genes: CDC79339.1

thiamine diphosphate biosynthesis I (E. coli)
1. thiamin phosphate synthase (rxn23043_c0), EC 2.5.1.3
   (2R,5Z)-4-methyl-5-[2-(phosphonatooxy)ethylidene]-2,5-dihydro-1,3-thiazole-2-carboxylate + 2 H+ + 4-Amino-2-methyl-5-diphosphomethylpyrimidine -> CO2 + PPi + Thiamine phosphate  (cytosol)
   Genes: CDC80326.1

thiazole biosynthesis II (aerobic bacteria)
1. ATP:[ThiS] adenylyltransferase (rxn25839_c0), EC 2.7.7.73, 2.7.7.M15
   Adenylated-ThiS-Proteins + PPi -> ATP + C-terminal Gly-Gly residue  (cytosol)
   Genes: CDC80288.1
2. thiazole synthase (rxn27289_c0), EC 2.8.1.10
   C-terminal Gly-Gly residue + 2 H2O + H+ + (2R,5Z)-4-methyl-5-[2-(phosphonatooxy)ethylidene]-2,5-dihydro-1,3-thiazole-2-carboxylate -> Iminoglycine + C-terminal Gly-NH-CH(2)-C(O)SH residue + 1-deoxy-D-xylulose5-phosphate  (cytosol)
   Genes: CDC80291.1

thiazole biosynthesis I (facultative anaerobic bacteria)
1. rxn42709_c0, EC 4.1.99.19
   NADPH + S-Adenosyl-L-methionine + L-Tyrosine <-> p-Cresol + NADP + L-Methionine + 5'-Deoxyadenosine + Iminoglycine  (cytosol)
   Genes: CDC80294.1

methylerythritol phosphate pathway I
1. rxn43581_c0, EC 1.17.7.3
   Oxidized-flavodoxins + H2O + 1-Hydroxy-2-methyl-2-butenyl 4-diphosphate <-> Reduced-flavodoxins + 2 H+ + 2-C-methyl-D-erythritol2-4-cyclodiphosphate  (cytosol)
   Genes: CDC80958.1

glycogen degradation I
1. maltodextrin phosphorylase (rxn26127_c0), EC 2.4.1.1
   Phosphate + Maltotetraose -> Glucose-1-phosphate + Amylotriose  (cytosol)
   Genes: CDC77567.1

L-lysine degradation VII
1. RXN-8243 (rxn24718_c0)
   H2O2 + 2-Oxo-6-aminocaproate -> 5-Aminopentanoate + H2O + CO2  (cytosol)

poly(ribitol phosphate) wall teichoic acid biosynthesis I (B. subtilis)
1. UDP-N-acetyl-D-mannosamine:N-acetyl-beta-D-glucosaminyldiphosphoundecaprenol beta-1,4-N-acetylmannosaminyltransferase (rxn03852_c0), EC 2.4.1.187
   UDP-N-acetyl-D-mannosamine + Undecaprenyl diphospho N-acetyl-glucosamine -> N-Acetyl-beta-D-mannosaminyl-1,4-N-acetyl-D- glucosaminyldiphosphoundecaprenol + UDP  (cytosol)

enterobacterial common antigen biosynthesis
1. UDP-N-acetyl-D-glucosamine:undecaprenyl-phosphate N-acetyl-D-glucosamine phosphotransferase (rxn08040_c0), EC 2.7.8.33
   UDP-N-acetylglucosamine + Undecaprenylphosphate -> UMP + Undecaprenyl diphospho N-acetyl-glucosamine  (cytosol)

trehalose biosynthesis I
1. UDPglucose:D-glucose-6-phosphate 1-alpha-D-glucosyltransferase (rxn00605_c0), EC 2.4.1.15
   UDP + Trehalose 6-phosphate -> UDP-glucose + D-glucose-6-phosphate  (cytosol)

mixed acid fermentation
1. phosphate:oxaloacetate carboxy-lyase (phosphorylating) (rxn20508_c0), EC 4.1.1.31
   Phosphate + Oxaloacetate -> Phosphoenolpyruvate + H2CO3  (cytosol)

ATP biosynthesis
1. coupling factors (F0, F1 and CF1) (rxn10042_c0), EC 3.6.3.14, 7.1.2.2
   ADP [cytosol] + Phosphate [cytosol] + 4 H+ [extracellular space] -> H2O [cytosol] + ATP [cytosol] + 3 H+ [cytosol]